# Cardiolipin Biosynthesis CL(i-13:0/a-25:0/i-21:0/i-18:0) (SMP0056843, PW057764)

Organism: Homo sapiens
Category: Disease

## Summary
Cardiolipin (CL) is an important component of the inner mitochondrial membrane where it constitutes about 20% of the total lipid composition. It is essential for the optimal function of numerous enzymes that are involved in mitochondrial energy metabolism. (Wikipedia) Cardiolipin biosynthesis occurs mainly in the mitochondria, but there also exists an alternative synthesis route for CDP-diacylglycerol that takes place in the endoplasmic reticulum. This second route may supplement this pathway. All membrane-localized enzymes are coloured dark green in the image. First, dihydroxyacetone phosphate (or glycerone phosphate) from glycolysis is used by the cytosolic enzyme glycerol-3-phosphate dehydrogenase [NAD(+)] to synthesize sn-glycerol 3-phosphate. Second, the mitochondrial outer membrane enzyme glycerol-3-phosphate acyltransferase esterifies an acyl-group to the sn-1 position of sn-glycerol 3-phosphate to form 1-acyl-sn-glycerol 3-phosphate (lysophosphatidic acid or LPA). Third, the enzyme 1-acyl-sn-glycerol-3-phosphate acyltransferase converts LPA into phosphatidic acid (PA or 1,2-diacyl-sn-glycerol 3-phosphate) by esterifying an acyl-group to the sn-2 position of the glycerol backbone. PA is then transferred to the inner mitochondrial membrane to continue cardiolipin synthesis. Fourth, magnesium-dependent phosphatidate cytidylyltransferase catalyzes the conversion of PA into CDP-diacylglycerol. Fifth, CDP-diacylglycerol--glycerol-3-phosphate 3-phosphatidyltransferase synthesizes phosphatidylglycerophosphate (PGP). Sixth, phosphatidylglycerophosphatase and protein-tyrosine phosphatase dephosphorylates PGP to form phosphatidylglycerol (PG). Last, cardiolipin synthase catalyzes the synthesis of cardiolipin by transferring a phosphatidyl group from a second CDP-diacylglycerol to PG. It requires a divalent metal cation cofactor. Newly synthesized cardiolipins undergo remodeling, a process carried out by the enzyme tafazzin. A mutated tafazzin gene disrupts this post-synthetic remodeling and causes Barth syndrome (BTHS), an X-linked human disease (PMID: 16973164). BTHS patients seem to lack acyl specificity and consequently, many potential cardiolipin species can exist (PMID: 16226238).

## Proteins
Phosphatidate cytidylyltransferase 2 (CDS2, O95674); Cardiolipin synthase (CRLS1, Q9UJA2); CDP-diacylglycerol--glycerol-3-phosphate 3-phosphatidyltransferase, mitochondrial (PGS1, Q32NB8); Glycerol-3-phosphate acyltransferase 1, mitochondrial (GPAM, Q9HCL2); Glycerol-3-phosphate dehydrogenase [NAD(+)], cytoplasmic (GPD1, P21695); Phosphatidylglycerophosphatase and protein-tyrosine phosphatase 1 (PTPMT1, Q8WUK0); 1-acyl-sn-glycerol-3-phosphate acyltransferase epsilon (AGPAT5, Q9NUQ2)

## Metabolites
Anteisopentacosanoyl-CoA; CDP-DG(i-13:0/a-25:0); CDP-DG(i-21:0/i-18:0); CL(i-13:0/a-25:0/i-21:0/i-18:0); Coenzyme A; Cytidine monophosphate; Cytidine triphosphate; Dihydroxyacetone phosphate; Glycerol 3-phosphate; Hydrogen Ion; Isotridecanoyl-CoA; LPA(i-13:0/0:0); NAD; NADH; PA(i-13:0/a-25:0); PG(i-13:0/a-25:0); PGP(i-13:0/a-25:0); Phosphate; Pyrophosphate; Water

## Steps
1. NADH + Dihydroxyacetone phosphate + Hydrogen Ion => NAD + Glycerol 3-phosphate; catalyst: Glycerol-3-phosphate dehydrogenase [NAD(+)], cytoplasmic (GPD1)
2. Isotridecanoyl-CoA + Glycerol 3-phosphate => Coenzyme A + LPA(i-13:0/0:0); catalyst: Glycerol-3-phosphate acyltransferase 1, mitochondrial (GPAM)
3. LPA(i-13:0/0:0) + Anteisopentacosanoyl-CoA => Coenzyme A + PA(i-13:0/a-25:0); catalyst: 1-acyl-sn-glycerol-3-phosphate acyltransferase epsilon (AGPAT5)
4. Cytidine triphosphate + PA(i-13:0/a-25:0) => CDP-DG(i-13:0/a-25:0) + Pyrophosphate; catalyst: Phosphatidate cytidylyltransferase 2 (CDS2); EC 2.7.7.41
5. CDP-DG(i-13:0/a-25:0) + Glycerol 3-phosphate => Cytidine monophosphate + PGP(i-13:0/a-25:0); catalyst: CDP-diacylglycerol--glycerol-3-phosphate 3-phosphatidyltransferase, mitochondrial (PGS1); EC 2.7.8.5
6. Water + PGP(i-13:0/a-25:0) => PG(i-13:0/a-25:0) + Phosphate; catalyst: Phosphatidylglycerophosphatase and protein-tyrosine phosphatase 1 (PTPMT1)
7. PG(i-13:0/a-25:0) + CDP-DG(i-21:0/i-18:0) => Cytidine monophosphate + CL(i-13:0/a-25:0/i-21:0/i-18:0); catalyst: Cardiolipin synthase (CRLS1)

## Linked pathways
Glycolysis via Dihydroxyacetone phosphate

## References
PMID 16678169, PMID 21173190, PMID 22409430, PMID 18238778, PMID 16460752, PMID 24549054, PMID 7772607, PMID 14702039, PMID 17974005